Gut microbiome atlas model msp_0008: Benzoate degradation
Organism: Bacteroides intestinalis (metagenomic species pangenome msp_0008)
12 reactions.
The model file names no subsystems; reactions are grouped by the subsystem or pathway that their identifiers have in BiGG, VMH, KEGG or MetaCyc, so a group may be only a fragment of its pathway.

reaction | equation | compartment | EC | gene rule | PMID
4-Hydroxy-4-carboxymethyl-2-oxoglutarate pyruvate-lyase | 4-Carboxy-4-hydroxy-2-oxoadipate -> Pyruvate + Oxaloacetate | cytosol | 4.1.3.17 | - | -
4-Hydroxy-4-methyl-2-oxoglutarate pyruvate-lyase | 2 Pyruvate -> Parapyruvate | cytosol | 4.1.3.17 | - | -
Protocatechuate:oxygen 3,4-oxidoreductase (decyclizing) | O2 + Protocatechuate -> 2 H+ + 3-Carboxy-cis,cis-muconate | cytosol | 1.13.11.3 | - | -
(S)-3-Hydroxybutanoyl-CoA:NADP+ oxidoreductase | NADPH + H+ + Acetoacetyl-CoA -> NADP + (S)-3-Hydroxybutyryl-CoA | cytosol | 1.1.1.157 | - | -
2-hydroxymuconic semi-aldehyde | H2O + 2-Hydroxymuconic semialdehyde -> Formate + H+ + Oxopent-4-enoate | cytosol | 3.7.1.9 | - | -
Glutaconyl-1-CoA carboxy-lyase | H+ + Glutaconyl-1-CoA -> CO2 + Crotonyl-CoA | cytosol | 4.1.1.70 | - | -
4-Carboxymuconolactone carboxy-lyase | H+ + 4-Carboxymuconolactone <-> CO2 + 3-oxoadipate-enol-lactone | cytosol | 4.1.1.44 | - | -
4-Carboxymethylbut-3-en-4-olide enol-lactonohydrolase | H2O + 3-oxoadipate-enol-lactone -> H+ + 3-Oxoadipate | cytosol | 3.1.1.24 | - | -
2-Hydroxy-2-hydropyrone-4,6-dicarboxylate:NAD+ 6-oxidoreductase | NAD + 2-Hydroxy-2-hydropyrone-4,6-dicarboxylate -> NADH + H+ + 2-Pyrone-4,6-dicarboxylate | cytosol | 1.2.1.45 | - | -
2-Hydroxy-2-hydropyrone-4,6-dicarboxylate:NADP+ 6-oxidoreductase | NADP + 2-Hydroxy-2-hydropyrone-4,6-dicarboxylate <-> NADPH + H+ + 2-Pyrone-4,6-dicarboxylate | cytosol | 1.2.1.45 | - | -
rxn03864 | NADH + H+ + 2-Oxocyclohexane-1-carbonyl-CoA -> NAD + 2-Hydroxycyclohexane-1-carboxyl-CoA | cytosol | 1.1.1.- | - | -
dicarboxylate 3oxoacyl-coa thiolase (c7:0) | CoA + 3-Ketopimelyl-CoA -> Acetyl-CoA + Glutaryl-CoA | cytosol | 2.3.1.- | - | -